One subsystem of blankName (saracardoso/Metabolic_Models), a genome-scale metabolic model of Homo sapiens: 56 reactions and 3 genes.

1. MAR02591, EC 2.3.1.21
   CoA + O-acetylcarnitine => acetyl-CoA + L-carnitine  (cytosol)
   Genes: CPT1A or CPT1C or CPT1B
   Evidence: PMID 14598172, 2351134, 6361812, 8132483 Closed in the default model.

2. MAR00159, EC 2.3.1.21
   butyryl-CoA + L-carnitine <=> CoA + O-butanoylcarnitine  (cytosol)
   Genes: CPT1A or CPT1C or CPT1B
   Evidence: PMID 12133002, 4475632, 5810070

3. MAR02594, EC 2.3.1.21
   CoA + O-propanoylcarnitine <=> L-carnitine + propanoyl-CoA  (cytosol)
   Genes: CPT1A or CPT1C or CPT1B
   Evidence: PMID 12133002, 4475632, 5810070

4. MAR02599, EC 2.3.1.21
   CoA + malonyl-carnitin <=> L-carnitine + malonyl-CoA  (cytosol)
   Genes: CPT1A or CPT1C or CPT1B
   Evidence: PMID 1735445, 1988962, 2355017, 6361812, 7892212

5. MAR02611, EC 2.3.1.21
   (9E)-tetradecenoyl-CoA + L-carnitine <=> CoA + tetradecenoylcarnitine(5)  (cytosol)
   Genes: CPT1A or CPT1C or CPT1B

6. MAR02614, EC 2.3.1.21
   (7Z)-tetradecenoyl-CoA + L-carnitine => CoA + tetradecenoylcarnitine(7)  (cytosol)
   Genes: CPT1A or CPT1C or CPT1B Closed in the default model.

7. MAR02620, EC 2.3.1.21
   5-tetradecenoyl-CoA + L-carnitine => CoA + tetradecenoylcarnitine(9)  (cytosol)
   Genes: CPT1A or CPT1C or CPT1B Closed in the default model.

8. MAR02623, EC 2.3.1.21
   CoA + pentadecanoylcarnitine <=> L-carnitine + pentadecanoyl-CoA  (cytosol)
   Genes: CPT1A or CPT1C or CPT1B

9. MAR02626, EC 2.3.1.21
   CoA + L-palmitoylcarnitine <=> L-carnitine + palmitoyl-CoA  (cytosol)
   Genes: CPT1A or CPT1C or CPT1B
   Evidence: PMID 1735445, 1988962, 2355017, 6361812, 7892212, 14517221, 9691089, 11790793, 14711372, 11356169, 9344464

10. MAR02633, EC 2.3.1.21
   7-hexadecenoyl-CoA + L-carnitine => CoA + hexadecenoylcarnitine(9)  (cytosol)
   Genes: CPT1A or CPT1C or CPT1B Closed in the default model.

11. MAR02636, EC 2.3.1.21
   CoA + palmitoleoyl-carnitine <=> L-carnitine + palmitoleoyl-CoA  (cytosol)
   Genes: CPT1A or CPT1C or CPT1B
   Evidence: PMID 1735445, 1988962, 2355017, 6361812, 7892212

12. MAR02642, EC 2.3.1.21
   CoA + heptadecanoylcarnitine <=> heptadecanoyl-CoA + L-carnitine  (cytosol)
   Genes: CPT1A or CPT1C or CPT1B

13. MAR02648, EC 2.3.1.21
   (10Z)-heptadecenoyl-CoA + L-carnitine => CoA + heptadecenoylcarnitine(7)  (cytosol)
   Genes: CPT1A or CPT1C or CPT1B Closed in the default model.

14. MAR02651, EC 2.3.1.21
   9-heptadecenoyl-CoA + L-carnitine => CoA + heptadecenoylcarnitine(8)  (cytosol)
   Genes: CPT1A or CPT1C or CPT1B Closed in the default model.

15. MAR02654, EC 2.3.1.21
   CoA + stearoylcarnitine <=> L-carnitine + stearoyl-CoA  (cytosol)
   Genes: CPT1A or CPT1C or CPT1B

16. MAR02657, EC 2.3.1.21
   (13Z)-octadecenoyl-CoA + L-carnitine => CoA + octadecenoylcarnitine(5)  (cytosol)
   Genes: CPT1A or CPT1C or CPT1B Closed in the default model.

17. MAR02666, EC 2.3.1.21
   (9E)-octadecenoyl-CoA + L-carnitine => (9E)-octadecenoylcarnitine + CoA  (cytosol)
   Genes: CPT1A or CPT1C or CPT1B Closed in the default model.

18. MAR02669, EC 2.3.1.21
   (7Z)-octadecenoyl-CoA + L-carnitine => CoA + octadecenoylcarnitine(11)  (cytosol)
   Genes: CPT1A or CPT1C or CPT1B Closed in the default model.

19. MAR02672, EC 2.3.1.21
   (6Z,9Z)-octadecadienoyl-CoA + L-carnitine <=> (6Z,9Z)-octadecadienoylcarnitine + CoA  (cytosol)
   Genes: CPT1A or CPT1C or CPT1B

20. MAR02681, EC 2.3.1.21
   (13Z)-eicosenoyl-CoA + L-carnitine <=> CoA + eicosenoylcarnitine(7)  (cytosol)
   Genes: CPT1A or CPT1C or CPT1B

21. MAR02684, EC 2.3.1.21
   (11Z)-eicosenoyl-CoA + L-carnitine => CoA + eicosenoylcarnitine(9)  (cytosol)
   Genes: CPT1A or CPT1C or CPT1B Closed in the default model.

22. MAR02687, EC 2.3.1.21
   9-eicosenoyl-CoA + L-carnitine => CoA + eicosenoylcarnitine(11)  (cytosol)
   Genes: CPT1A or CPT1C or CPT1B Closed in the default model.

23. MAR02690, EC 2.3.1.21
   (8Z,11Z)-eicosadienoyl-CoA + L-carnitine => (8Z,11Z)-eicosadienoylcarnitine + CoA  (cytosol)
   Genes: CPT1A or CPT1C or CPT1B Closed in the default model.

24. MAR02693, EC 2.3.1.21
   (5Z,8Z,11Z)-eicosatrienoyl-CoA + L-carnitine => (5Z,8Z,11Z)-eicosatrienoylcarnitine + CoA  (cytosol)
   Genes: CPT1A or CPT1C or CPT1B Closed in the default model.

25. MAR02699, EC 2.3.1.21
   CoA + heneicosanoylcarnitine <=> heneicosanoyl-CoA + L-carnitine  (cytosol)
   Genes: CPT1A or CPT1C or CPT1B

26. MAR02702, EC 2.3.1.21
   CoA + docosanoylcarnitine <=> docosanoyl-CoA + L-carnitine  (cytosol)
   Genes: CPT1A or CPT1C or CPT1B

27. MAR02705, EC 2.3.1.21
   (13Z)-docosenoyl-CoA + L-carnitine <=> CoA + docosenoylcarnitine  (cytosol)
   Genes: CPT1A or CPT1C or CPT1B

28. MAR02708, EC 2.3.1.21
   (11Z)-docosenoyl-CoA + L-carnitine => CoA + docosenoylcarnitine(11)  (cytosol)
   Genes: CPT1A or CPT1C or CPT1B Closed in the default model.

29. MAR02714, EC 2.3.1.21
   (6Z,9Z,12Z,15Z)-octadecatetraenoyl-CoA + L-carnitine <=> (6Z,9Z,12Z,15Z)-octadecatetraenoylcarnitine + CoA  (cytosol)
   Genes: CPT1A or CPT1C or CPT1B

30. MAR02717, EC 2.3.1.21
   (8Z,11Z,14Z,17Z)-eicosatetraenoyl-CoA + L-carnitine => (8Z,11Z,14Z,17Z)-eicosatetraenoylcarnitine + CoA  (cytosol)
   Genes: CPT1A or CPT1C or CPT1B Closed in the default model.

31. MAR02720, EC 2.3.1.21
   (5Z,8Z,11Z,14Z,17Z)-eicosapentaenoyl-CoA + L-carnitine => (5Z,8Z,11Z,14Z,17Z)-eicosapentaenoylcarnitine + CoA  (cytosol)
   Genes: CPT1A or CPT1C or CPT1B Closed in the default model.

32. MAR02726, EC 2.3.1.21
   (7Z,10Z,13Z,16Z,19Z)-docosapentaenoyl-CoA + L-carnitine <=> (7Z,10Z,13Z,16Z,19Z)-docosapentaenoylcarnitine + CoA  (cytosol)
   Genes: CPT1A or CPT1C or CPT1B

33. MAR02730, EC 2.3.1.21
   (4Z,7Z,10Z,13Z,16Z,19Z)-docosahexaenoyl-CoA + L-carnitine => CoA + docosahexaenoylcarnitine  (cytosol)
   Genes: CPT1A or CPT1C or CPT1B Closed in the default model.

34. MAR02733, EC 2.3.1.21
   (11Z,14Z,17Z)-eicosatrienoyl-CoA + L-carnitine => (11Z,14Z,17Z)-eicosatrienoylcarnitine + CoA  (cytosol)
   Genes: CPT1A or CPT1C or CPT1B Closed in the default model.

35. MAR02736, EC 2.3.1.21
   13,16,19-docosatrienoyl-CoA + L-carnitine => 13,16,19-docosatrienoylcarnitine + CoA  (cytosol)
   Genes: CPT1A or CPT1C or CPT1B Closed in the default model.

36. MAR02739, EC 2.3.1.21
   10,13,16,19-docosatetraenoyl-CoA + L-carnitine => 10,13,16,19-docosatetraenoylcarnitine + CoA  (cytosol)
   Genes: CPT1A or CPT1C or CPT1B Closed in the default model.

37. MAR02742, EC 2.3.1.21
   CoA + linoleic-carnitine <=> L-carnitine + linoleoyl-CoA  (cytosol)
   Genes: CPT1A or CPT1C or CPT1B
   Evidence: PMID 1735445, 1988962, 2355017, 6361812, 7892212

38. MAR02746, EC 2.3.1.21
   CoA + gamma-linolenoylcarnitine <=> gamma-linolenoyl-CoA + L-carnitine  (cytosol)
   Genes: CPT1A or CPT1C or CPT1B

39. MAR02755, EC 2.3.1.21
   arachidonyl-carnitine + CoA <=> arachidonyl-CoA + L-carnitine  (cytosol)
   Genes: CPT1A or CPT1C or CPT1B
   Evidence: PMID 1735445, 1988962, 2355017, 6361812, 7892212

40. MAR02759, EC 2.3.1.21
   (7Z,10Z,13Z,16Z)-docosatetraenoyl-CoA + L-carnitine <=> CoA + ocosatetraenoylcarnitine  (cytosol)
   Genes: CPT1A or CPT1C or CPT1B

41. MAR02762, EC 2.3.1.21
   (4Z,7Z,10Z,13Z,16Z)-docosapentaenoyl-CoA + L-carnitine <=> (4Z,7Z,10Z,13Z,16Z)-docosapentaenoylcarnitine + CoA  (cytosol)
   Genes: CPT1A or CPT1C or CPT1B

42. MAR02768, EC 2.3.1.21
   (11Z,14Z)-eicosadienoyl-CoA + L-carnitine <=> CoA + eicosadienoylcarnitine  (cytosol)
   Genes: CPT1A or CPT1C or CPT1B

43. MAR02771, EC 2.3.1.21
   (13Z,16Z)-docosadienoyl-CoA + L-carnitine => (13Z,16Z)-docosadienoylcarnitine + CoA + H+  (cytosol)
   Genes: CPT1A or CPT1C or CPT1B Closed in the default model.

44. MAR02774, EC 2.3.1.21
   10,13,16-docosatrienoyl-CoA + L-carnitine <=> 10,13,16-docosatrienoylcarnitine + CoA  (cytosol)
   Genes: CPT1A or CPT1C or CPT1B

45. MAR02877, EC 2.3.1.21
   12,15,18,21-tetracosatetraenoyl-CoA + L-carnitine <=> 12,15,18,21-tetracosatetraenoylcarnitine + CoA  (cytosol)
   Genes: CPT1A or CPT1C or CPT1B

46. MAR03032, EC 2.3.1.21
   CoA + L-octanoylcarnitine <=> L-carnitine + octanoyl-CoA  (cytosol)
   Genes: CPT1A or CPT1C or CPT1B
   Evidence: PMID 1735445, 1988962, 2355017, 6361812, 7892212

47. MAR03521
   4(R),8-dimethyl-nonanoyl-CoA + L-carnitine <=> 4,8-dimethylnonanoylcarnitine + CoA  (cytosol)

48. MAR02602, EC 2.3.1.21
   CoA + dodecanoylcarnitine => lauroyl-CoA + L-carnitine  (cytosol)
   Genes: CPT1A or CPT1C or CPT1B Closed in the default model.

49. MAR02605, EC 2.3.1.21
   CoA + tridecanoylcarnitine => L-carnitine + tridecanoyl-CoA  (cytosol)
   Genes: CPT1A or CPT1C or CPT1B Closed in the default model.

50. MAR02608, EC 2.3.1.21
   CoA + tetradecanoylcarnitine => L-carnitine + myristoyl-CoA  (cytosol)
   Genes: CPT1A or CPT1C or CPT1B Closed in the default model.

51. MAR02660, EC 2.3.1.21
   CoA + octadecenoylcarnitine(7) => cis-vaccenoyl-CoA + L-carnitine  (cytosol)
   Genes: CPT1A or CPT1C or CPT1B Closed in the default model.

52. MAR02663, EC 2.3.1.21
   CoA + L-oleoylcarnitine => L-carnitine + oleoyl-CoA  (cytosol)
   Genes: CPT1A or CPT1C or CPT1B
   Evidence: PMID 1735445, 1988962, 2355017, 6361812, 7892212 Closed in the default model.

53. MAR02675, EC 2.3.1.21
   CoA + nonadecanoylcarnitine => L-carnitine + nonadecanoyl-CoA  (cytosol)
   Genes: CPT1A or CPT1C or CPT1B Closed in the default model.

54. MAR02678, EC 2.3.1.21
   CoA + eicosanoylcarnitine => eicosanoyl-CoA + L-carnitine  (cytosol)
   Genes: CPT1A or CPT1C or CPT1B Closed in the default model.

55. MAR02711, EC 2.3.1.21
   CoA + octadecatrienoylcarnitine => L-carnitine + linolenoyl-CoA  (cytosol)
   Genes: CPT1A or CPT1C or CPT1B Closed in the default model.

56. MAR02752, EC 2.3.1.21
   CoA + eicosatrienoylcarnitine => dihomo-gamma-linolenoyl-CoA + L-carnitine  (cytosol)
   Genes: CPT1A or CPT1C or CPT1B Closed in the default model.

Genes: CPT1A, CPT1C, CPT1B

Subsystem: Carnitine shuttle (cytosolic)